One subsystem of Path2Models BMID000000141508, a genome-scale metabolic model of Thermoanaerobacterium thermosaccharolyticum (strain ATCC 7956 / DSM 571 / NCIB 9385 / NCA 3814): 1 reaction and 1 gene.
The model assigns no subsystems; reactions are grouped by the KEGG pathway of their KEGG reaction, so a group may be only a fragment of its pathway. Arrows are two-way because the pipeline did not curate directions.

1. delta2-isopentenyl-diphosphate:tRNA isopentenyltransferase, EC 2.5.1.75, 2.5.1.8
   Dimethylallyl diphosphate + polynucleotide <-> diphosphate(3-) + tRNA containing 6-isopentenyladenosine  (intracellular)
   Genes: miaA [Tthe_1370]

Subsystem: Zeatin biosynthesis